Membrane Lipid Metabolism in an organism or community that the file does not name
Subsystem of iE2348C_1286 (pascalaldo/bigg_models_data), a genome-scale metabolic model of an organism or community that the file does not name. It holds 49 reactions and 15 genes.
The model file names no subsystems; reactions are grouped by the subsystem or pathway that their identifiers have in BiGG, VMH, KEGG or MetaCyc, so a group may be only a fragment of its pathway.

- Butanoyl-CoA + FAD <-> Crotonoyl-CoA + FADH2 in the cytosol. acyl-CoA dehydrogenase (butanoyl-CoA) (EC 1.3.3.6, 1.3.8.1, 1.3.8.7), encoded by E2348C_0218.
- (S)-3-Hydroxybutanoyl-CoA <-> Crotonoyl-CoA + H2O in the cytosol. 3-hydroxyacyl-CoA dehydratase (3-hydroxybutanoyl-CoA) (EC 4.2.1.150, 4.2.1.17, 4.2.1.55), encoded by E2348C_4158 or E2348C_2480.
- FAD + Hexanoyl-CoA (n-C6:0CoA) <-> FADH2 + trans-Hex-2-enoyl-CoA in the cytosol. acyl-CoA dehydrogenase (hexanoyl-CoA) (EC 1.3.99.3), encoded by E2348C_0218.
- (S)-3-Hydroxyhexanoyl-CoA <-> H2O + trans-Hex-2-enoyl-CoA in the cytosol. 3-hydroxyacyl-CoA dehydratase (3-hydroxyhexanoyl-CoA) (EC 4.2.1.17, 4.2.1.74), encoded by E2348C_4158 or E2348C_2480.
- FAD + Octanoyl-CoA (n-C8:0CoA) <-> FADH2 + trans-Oct-2-enoyl-CoA in the cytosol. acyl-CoA dehydrogenase (octanoyl-CoA) (EC 1.3.3.6, 1.3.8.7, 1.3.8.8), encoded by E2348C_0218.
- (S)-3-Hydroxyoctanoyl-CoA <-> H2O + trans-Oct-2-enoyl-CoA in the cytosol. 3-hydroxyacyl-CoA dehydratase (3-hydroxyoctanoyl-CoA) (EC 4.2.1.17, 4.2.1.74), encoded by E2348C_4158 or E2348C_2480.
- Decanoyl-CoA (n-C10:0CoA) + FAD <-> trans-Dec-2-enoyl-CoA + FADH2 in the cytosol. acyl-CoA dehydrogenase (decanoyl-CoA) (EC 1.3.99.3), encoded by E2348C_0218.
- (S)-3-Hydroxydecanoyl-CoA <-> trans-Dec-2-enoyl-CoA + H2O in the cytosol. 3-hydroxyacyl-CoA dehydratase (3-hydroxydecanoyl-CoA) (EC 4.2.1.17, 4.2.1.74), encoded by E2348C_4158 or E2348C_2480.
- Dodecanoyl-CoA (n-C12:0CoA) + FAD <-> trans-Dodec-2-enoyl-CoA + FADH2 in the cytosol. acyl-CoA dehydrogenase (dodecanoyl-CoA) (EC 1.3.3.6, 1.3.8.7, 1.3.8.8), encoded by E2348C_0218.
- (S)-3-Hydroxydodecanoyl-CoA <-> trans-Dodec-2-enoyl-CoA + H2O in the cytosol. 3-hydroxyacyl-CoA dehydratase (3-hydroxydodecanoyl-CoA) (EC 4.2.1.17, 4.2.1.74), encoded by E2348C_4158 or E2348C_2480.
- FAD + Tetradecanoyl-CoA (n-C14:0CoA) <-> FADH2 + trans-Tetradec-2-enoyl-CoA in the cytosol. acyl-CoA dehydrogenase (tetradecanoyl-CoA) (EC 1.3.3.6, 1.3.8.7, 1.3.8.8), encoded by E2348C_0218.
- Tetradecenoyl-CoA (n-C14:1CoA) <-> trans-Tetradec-2-enoyl-CoA in the cytosol. 3-cis-2-trans-enoyl-CoA isomerase (EC 5.3.3.8), encoded by E2348C_4158.
- (S)-3-Hydroxytetradecanoyl-CoA <-> H2O + trans-Tetradec-2-enoyl-CoA in the cytosol. 3-hydroxyacyl-CoA dehydratase (3-hydroxytetradecanoyl-CoA) (EC 4.2.1.17, 4.2.1.74), encoded by E2348C_4158 or E2348C_2480.
- FAD + Stearoyl-CoA (n-C18:0CoA) <-> FADH2 + trans-Octadec-2-enoyl-CoA in the cytosol. acyl-CoA dehydrogenase (octadecanoyl-CoA), encoded by E2348C_0218.
- Octadecenoyl-CoA (n-C18:1CoA) <-> trans-Octadec-2-enoyl-CoA in the cytosol. 3-cis-2-trans-enoyl-CoA isomerase (EC 5.3.3.8), encoded by E2348C_4158.
- (S)-3-Hydroxyoctadecanoyl-CoA <-> H2O + trans-Octadec-2-enoyl-CoA in the cytosol. 3-hydroxyacyl-CoA dehydratase (3-hydroxyoctadecanoyl-CoA) (EC 4.2.1.134, 4.2.1.17), encoded by E2348C_4158 or E2348C_2480.
- Hexadecenoyl-CoA (n-C16:1CoA) <-> trans-Hexadec-2-enoyl-CoA in the cytosol. 3-cis-2-trans-enoyl-CoA isomerase (EC 5.3.3.8), encoded by E2348C_4158.
- FAD + Palmitoyl-CoA (n-C16:0CoA) <-> FADH2 + trans-Hexadec-2-enoyl-CoA in the cytosol. acyl-CoA dehydrogenase (hexadecanoyl-CoA) (EC 1.3.3.6, 1.3.8.7, 1.3.8.8), encoded by E2348C_0218.
- (S)-3-Hydroxyhexadecanoyl-CoA <-> H2O + trans-Hexadec-2-enoyl-CoA in the cytosol. 3-hydroxyacyl-CoA dehydratase (3-hydroxyhexadecanoyl-CoA) (EC 4.2.1.17, 4.2.1.74), encoded by E2348C_4158 or E2348C_2480.
- 2 Acetyl-CoA <-> Acetoacetyl-CoA + CoA in the cytosol. acetyl-CoA C-acetyltransferase (EC 2.3.1.9), encoded by E2348C_2369 or E2348C_2481 or E2348C_4157.
- Acetoacetyl-CoA + H+ + NADH <-> (S)-3-Hydroxybutanoyl-CoA + NAD+ in the cytosol. 3-hydroxyacyl-CoA dehydrogenase (acetoacetyl-CoA) (EC 1.1.1.35), encoded by E2348C_4158 or E2348C_2480.
- (S)-3-Hydroxybutanoyl-CoA + NAD+ -> Acetoacetyl-CoA + H+ + NADH in the cytosol. 3 hydroxyacyl CoA dehydrogenase acetoacetyl CoA (EC 1.1.1.35), encoded by E2348C_4158 or E2348C_2480.
- Acetyl-CoA + Butanoyl-CoA <-> 3-Oxohexanoyl-CoA + CoA in the cytosol. acetyl-CoA C-acyltransferase (butanoyl-CoA) (r) (EC 2.3.1.16, 2.3.1.9), encoded by E2348C_2481 or E2348C_4157.
- 3-Oxohexanoyl-CoA + H+ + NADH <-> (S)-3-Hydroxyhexanoyl-CoA + NAD+ in the cytosol. 3-hydroxyacyl-CoA dehydrogenase (3-oxohexanoyl-CoA) (EC 1.1.1.211, 1.1.1.35), encoded by E2348C_4158 or E2348C_2480.
- (S)-3-Hydroxyhexanoyl-CoA + NAD+ -> 3-Oxohexanoyl-CoA + H+ + NADH in the cytosol. 3 hydroxyacyl CoA dehydrogenase 3 oxohexanoyl CoA (EC 1.1.1.211, 1.1.1.35), encoded by E2348C_4158 or E2348C_2480.
- Acetyl-CoA + Hexanoyl-CoA (n-C6:0CoA) <-> 3-Oxooctanoyl-CoA + CoA in the cytosol. acetyl-CoA C-acyltransferase (hexanoyl-CoA) (r) (EC 2.3.1.9), encoded by E2348C_2481 or E2348C_4157.
- 3-Oxooctanoyl-CoA + H+ + NADH <-> (S)-3-Hydroxyoctanoyl-CoA + NAD+ in the cytosol. 3-hydroxyacyl-CoA dehydrogenase (3-oxooctanoyl-CoA) (EC 1.1.1.211, 1.1.1.35), encoded by E2348C_4158 or E2348C_2480.
- (S)-3-Hydroxyoctanoyl-CoA + NAD+ -> 3-Oxooctanoyl-CoA + H+ + NADH in the cytosol. 3 hydroxyacyl CoA dehydrogenase 3 oxooctanoyl CoA (EC 1.1.1.211, 1.1.1.35), encoded by E2348C_2480 or E2348C_4158.
- Acetyl-CoA + Octanoyl-CoA (n-C8:0CoA) <-> 3-Oxodecanoyl-CoA + CoA in the cytosol. acetyl-CoA C-acyltransferase (octanoyl-CoA) (r) (EC 2.3.1.16, 2.3.1.9), encoded by E2348C_2481 or E2348C_4157.
- 3-Oxodecanoyl-CoA + H+ + NADH <-> (S)-3-Hydroxydecanoyl-CoA + NAD+ in the cytosol. 3-hydroxyacyl-CoA dehydrogenase (3-oxodecanoyl-CoA) (EC 1.1.1.211, 1.1.1.35), encoded by E2348C_4158 or E2348C_2480.
- (S)-3-Hydroxydecanoyl-CoA + NAD+ -> 3-Oxodecanoyl-CoA + H+ + NADH in the cytosol. 3 hydroxyacyl CoA dehydrogenase 3 oxodecanoyl CoA (EC 1.1.1.211, 1.1.1.35), encoded by E2348C_4158 or E2348C_2480.
- Acetyl-CoA + Decanoyl-CoA (n-C10:0CoA) <-> 3-Oxododecanoyl-CoA + CoA in the cytosol. acetyl-CoA C-acyltransferase (decanoyl-CoA) (r) (EC 2.3.1.9), encoded by E2348C_2481 or E2348C_4157.
- 3-Oxododecanoyl-CoA + H+ + NADH <-> (S)-3-Hydroxydodecanoyl-CoA + NAD+ in the cytosol. 3-hydroxyacyl-CoA dehydrogenase (3-oxododecanoyl-CoA) (EC 1.1.1.211, 1.1.1.35), encoded by E2348C_4158 or E2348C_2480.
- (S)-3-Hydroxydodecanoyl-CoA + NAD+ -> 3-Oxododecanoyl-CoA + H+ + NADH in the cytosol. 3 hydroxyacyl CoA dehydrogenase 3 oxododecanoyl CoA (EC 1.1.1.211, 1.1.1.35), encoded by E2348C_4158 or E2348C_2480.
- Acetyl-CoA + Dodecanoyl-CoA (n-C12:0CoA) <-> 3-Oxotetradecanoyl-CoA + CoA in the cytosol. acetyl-CoA C-acyltransferase (dodecanoyl-CoA) (r) (EC 2.3.1.16, 2.3.1.9), encoded by E2348C_2481 or E2348C_4157.
- 3-Oxotetradecanoyl-CoA + H+ + NADH <-> (S)-3-Hydroxytetradecanoyl-CoA + NAD+ in the cytosol. 3-hydroxyacyl-CoA dehydrogenase (3-oxotetradecanoyl-CoA) (EC 1.1.1.211, 1.1.1.35), encoded by E2348C_4158 or E2348C_2480.
- (S)-3-Hydroxytetradecanoyl-CoA + NAD+ -> 3-Oxotetradecanoyl-CoA + H+ + NADH in the cytosol. 3 hydroxyacyl CoA dehydrogenase 3 oxotetradecanoyl CoA (EC 1.1.1.211, 1.1.1.35), encoded by E2348C_4158 or E2348C_2480.
- Acetyl-CoA + Tetradecanoyl-CoA (n-C14:0CoA) <-> 3-Oxohexadecanoyl-CoA + CoA in the cytosol. acetyl-CoA C-acyltransferase (tetradecanoyl-CoA) (r) (EC 2.3.1.155, 2.3.1.16, 2.3.1.9), encoded by E2348C_2481 or E2348C_4157.
- 3-Oxohexadecanoyl-CoA + H+ + NADH <-> (S)-3-Hydroxyhexadecanoyl-CoA + NAD+ in the cytosol. 3-hydroxyacyl-CoA dehydrogenase (3-oxohexadecanoyl-CoA) (EC 1.1.1.211, 1.1.1.35), encoded by E2348C_4158 or E2348C_2480.
- (S)-3-Hydroxyhexadecanoyl-CoA + NAD+ -> 3-Oxohexadecanoyl-CoA + H+ + NADH in the cytosol. 3 hydroxyacyl CoA dehydrogenase 3 oxohexadecanoyl CoA (EC 1.1.1.211, 1.1.1.35), encoded by E2348C_4158 or E2348C_2480.
- 3-Oxooctadecanoyl-CoA + CoA <-> Acetyl-CoA + Palmitoyl-CoA (n-C16:0CoA) in the cytosol. acetyl-CoA acyltransferase (hexadecanoyl-CoA), (r), encoded by E2348C_2481 or E2348C_4157.
- Acetyl-CoA + ATP + Bicarbonate -> ADP + H+ + Malonyl-CoA + Phosphate in the cytosol. acetyl-CoA carboxylase (EC 6.4.1.2), encoded by E2348C_0190 and E2348C_2456 and E2348C_3525 and E2348C_3526.
- acyl carrier protein + Malonyl-CoA <-> CoA + Malonyl-[acyl-carrier protein] in the cytosol. Malonyl-CoA-ACP transacylase (EC 2.3.1.-, 2.3.1.0, 2.3.1.39), encoded by E2348C_1186 and E2348C_1184.
- Acetyl-ACP + H+ + Malonyl-[acyl-carrier protein] -> acyl carrier protein + Acetoacetyl-ACP + CO2 in the cytosol. beta-ketoacyl-ACP synthase (EC 2.3.1.-, 2.3.1.179, 2.3.1.180), encoded by E2348C_2463 or E2348C_1187.
- acyl carrier protein + Acetyl-CoA <-> Acetyl-ACP + CoA in the cytosol. Acetyl-CoA ACP transacylase (EC 2.3.1.-, 2.3.1.179, 2.3.1.180), encoded by E2348C_1186 and E2348C_1183.
- Acetyl-CoA + H+ + Malonyl-[acyl-carrier protein] -> Acetoacetyl-ACP + CO2 + CoA in the cytosol. beta-ketoacyl-ACP synthase (2) (EC 2.3.1.180), encoded by E2348C_1183.
- H+ + Malonyl-[acyl-carrier protein] -> Acetyl-ACP + CO2 in the cytosol. Malonyl-ACP decarboxylase (EC 2.3.1, 4.1.1.87), encoded by E2348C_2463.
- 3-Oxooctadecanoyl-CoA + H+ + NADH <-> (S)-3-Hydroxyoctadecanoyl-CoA + NAD+ in the cytosol. 3-hydroxyacyl-CoA dehydrogenase (3-oxooctadecanoyl-CoA), peroxisomal (EC 1.1.1.35), encoded by E2348C_4158 or E2348C_2480.
- (S)-3-Hydroxyoctadecanoyl-CoA + NAD+ -> 3-Oxooctadecanoyl-CoA + H+ + NADH in the cytosol. 3 hydroxyacyl CoA dehydrogenase 3 oxooctadecanoyl CoA (EC 1.1.1.35), encoded by E2348C_4158 or E2348C_2480.

Genes: E2348C_2369, E2348C_2481, E2348C_4157, E2348C_0190, E2348C_2456, E2348C_3525, E2348C_3526, E2348C_0218, E2348C_1186, E2348C_1183, E2348C_4158, E2348C_2480, E2348C_2463, E2348C_1187, E2348C_1184